Galactose metabolism in Eubacterium sp SB2
Subsystem of AGORA2 Eubacterium sp SB2, a genome-scale metabolic model of Eubacterium sp SB2, version 2.01. It holds 7 reactions and 20 genes.

- Galactitol 1-phosphate + Nicotinamide adenine dinucleotide ⇌ proton + Nicotinamide adenine dinucleotide - reduced + D-Tagatose 6-phosphate in the cytosol. Galactitol-1-phosphate dehydrogenase (EC 1.1.1.251), encoded by BN1938_RS08005. MetaNetX MNXR2713.
- Water + Lactose → D-Galactose + D-glucose in the cytosol. b-galactosidase (EC 3.2.1.23), encoded by BN1938_RS18075 or BN1938_RS09195 or BN1938_RS16395 or BN1938_RS08945 or BN1938_RS02970 or BN1938_RS16140 or BN1938_RS09205 or BN1938_RS02230 or BN1938_RS02940 or BN1938_RS14935 or BN1938_RS03600 or BN1938_RS17045. MetaNetX MNXR93705.
- ATP + D-Galactose → ADP + D-galactopyranose 1-phosphate + proton in the cytosol. Galactokinase (EC 2.7.1.6), encoded by BN1938_RS07315. MetaNetX MNXR32659.
- D-galactopyranose 1-phosphate + proton + UTP ⇌ Diphosphate + UDP-D-galactose(2-) in the cytosol. Galactose-1-Phosphate Uridylyltransferase (EC 2.7.7.10, 2.7.7.64), encoded by BN1938_RS07305. Rhea 14212; KEGG R00502; MetaNetX MNXR100014.
- UDPglucose ⇌ UDP-D-galactose(2-) in the cytosol. UDPglucose 4-Epimerase (EC 5.1.3.2), encoded by BN1938_RS21435 or BN1938_RS07310 or BN1938_RS03755. KEGG R00291; MetaNetX MNXR105057.
- D-galactopyranose 1-phosphate + UDPglucose ⇌ D-Glucose 1-phosphate + UDP-D-galactose(2-) in the cytosol. UDPglucose-Hexose-1-Phosphate Uridylyltransferase (EC 2.7.7.12), encoded by BN1938_RS07305. KEGG R00955; MetaNetX MNXR105090.
- D-Tagatose 1,6-biphosphate ⇌ Dihydroxyacetone phosphate + Glyceraldehyde 3-phosphate in the cytosol. Tagatose-bisphosphate aldolase (EC 4.1.2.40), encoded by BN1938_RS04085 or BN1938_RS08020. MetaNetX MNXR51075.

Genes: BN1938_RS07315, BN1938_RS07305, BN1938_RS08005, BN1938_RS18075, BN1938_RS09195, BN1938_RS16395, BN1938_RS08945, BN1938_RS02970, BN1938_RS16140, BN1938_RS09205, BN1938_RS02230, BN1938_RS02940, BN1938_RS14935, BN1938_RS03600, BN1938_RS17045, BN1938_RS04085, BN1938_RS08020, BN1938_RS21435, BN1938_RS07310, BN1938_RS03755